TCA Cycle (SMP0518231)

Organism: Fusobacterium periodonticum 2_1_31
Category: Metabolite Pathway / Metabolic
Propagated by homology from SMP0000802

Description
The citric acid cycle (also named tricarboxylic acid (TCA) cycle or the Krebs cycle), is a collection of 9 enzyme-catalyzed chemical reactions that occur in all living cells undergoing aerobic respiration. The citric acid cycle itself was officially identified in 1937 by Hans Adolf Krebs, who received the Nobel Prize for this discovery in 1953. In eukaryotes, the citric acid cycle occurs in the mitochondria. In prokaryotes, the TCA cycle occurs in the cytoplasm. The TCA cycle starts with acetyl-CoA, which is the “fuel†for the entire cycle. This important molecule comes from the breakdown of glycogen (a stored form of glucose), fats, and many amino acids. At beginning, acetyl-CoA first transfers its 2-carbon acetyl group to the 4-carbon acceptor compound called oxaloacetate to form the 6-carbon compound (citrate) for which the cycle is named. The resulting citrate will have numbers of chemical transformations, whereby it loses one carboxyl group (leading to the 5-carbon compound called alpha-ketoglutarate) and then a second carboxyl group (leading to the 4-carbon compound called succinate). Succinate molecule is further oxidized to fumarate, then malate and finally oxaloacetate. The regeneration of the 4-carbon oxaloacetate, allows the TCA cycle to continue. Oxidation step generates energy that is transferring energy-rich electrons for NAD+ to form NADH in TCA cycle. Each acetyl group will generate 3 NADH in TCA cycle.